Cardiolipin Biosynthesis CL(i-14:0/a-15:0/i-17:0/i-16:0) (SMP0061363, PW062314)

Organism: Homo sapiens
Category: Disease

Reactions and transport:
1. NADH + Dihydroxyacetone phosphate + Hydrogen Ion => NAD + Glycerol 3-phosphate; catalyst: Glycerol-3-phosphate dehydrogenase [NAD(+)], cytoplasmic (GPD1)
2. Isotetradecanoyl-CoA + Glycerol 3-phosphate => Coenzyme A + LPA(i-14:0/0:0); catalyst: Glycerol-3-phosphate acyltransferase 1, mitochondrial (GPAM)
3. LPA(i-14:0/0:0) + Anteisopentadecanoyl-CoA => Coenzyme A + PA(i-14:0/a-15:0); catalyst: 1-acyl-sn-glycerol-3-phosphate acyltransferase epsilon (AGPAT5)
4. Cytidine triphosphate + PA(i-14:0/a-15:0) => CDP-DG(i-14:0/a-15:0) + Pyrophosphate; catalyst: Phosphatidate cytidylyltransferase 2 (CDS2); EC 2.7.7.41
5. CDP-DG(i-14:0/a-15:0) + Glycerol 3-phosphate => Cytidine monophosphate + PGP(i-14:0/a-15:0); catalyst: CDP-diacylglycerol--glycerol-3-phosphate 3-phosphatidyltransferase, mitochondrial (PGS1); EC 2.7.8.5
6. Water + PGP(i-14:0/a-15:0) => PG(i-14:0/a-15:0) + Phosphate; catalyst: Phosphatidylglycerophosphatase and protein-tyrosine phosphatase 1 (PTPMT1)
7. CDP-DG(i-17:0/i-16:0) + PG(i-14:0/a-15:0) => Cytidine monophosphate + CL(i-14:0/a-15:0/i-17:0/i-16:0); catalyst: Cardiolipin synthase (CRLS1)

Linked pathways:
Glycolysis via Dihydroxyacetone phosphate

Proteins:
Phosphatidate cytidylyltransferase 2 (CDS2, O95674); Cardiolipin synthase (CRLS1, Q9UJA2); CDP-diacylglycerol--glycerol-3-phosphate 3-phosphatidyltransferase, mitochondrial (PGS1, Q32NB8); Glycerol-3-phosphate acyltransferase 1, mitochondrial (GPAM, Q9HCL2); Glycerol-3-phosphate dehydrogenase [NAD(+)], cytoplasmic (GPD1, P21695); Phosphatidylglycerophosphatase and protein-tyrosine phosphatase 1 (PTPMT1, Q8WUK0); 1-acyl-sn-glycerol-3-phosphate acyltransferase epsilon (AGPAT5, Q9NUQ2)

Metabolites:
Anteisopentadecanoyl-CoA; CDP-DG(i-14:0/a-15:0); CDP-DG(i-17:0/i-16:0); CL(i-14:0/a-15:0/i-17:0/i-16:0); Coenzyme A; Cytidine monophosphate; Cytidine triphosphate; Dihydroxyacetone phosphate; Glycerol 3-phosphate; Hydrogen Ion; Isotetradecanoyl-CoA; LPA(i-14:0/0:0); NAD; NADH; PA(i-14:0/a-15:0); PG(i-14:0/a-15:0); PGP(i-14:0/a-15:0); Phosphate; Pyrophosphate; Water

Summary:
Cardiolipin (CL) is an important component of the inner mitochondrial membrane where it constitutes about 20% of the total lipid composition. It is essential for the optimal function of numerous enzymes that are involved in mitochondrial energy metabolism. (Wikipedia) Cardiolipin biosynthesis occurs mainly in the mitochondria, but there also exists an alternative synthesis route for CDP-diacylglycerol that takes place in the endoplasmic reticulum. This second route may supplement this pathway. All membrane-localized enzymes are coloured dark green in the image. First, dihydroxyacetone phosphate (or glycerone phosphate) from glycolysis is used by the cytosolic enzyme glycerol-3-phosphate dehydrogenase [NAD(+)] to synthesize sn-glycerol 3-phosphate. Second, the mitochondrial outer membrane enzyme glycerol-3-phosphate acyltransferase esterifies an acyl-group to the sn-1 position of sn-glycerol 3-phosphate to form 1-acyl-sn-glycerol 3-phosphate (lysophosphatidic acid or LPA). Third, the enzyme 1-acyl-sn-glycerol-3-phosphate acyltransferase converts LPA into phosphatidic acid (PA or 1,2-diacyl-sn-glycerol 3-phosphate) by esterifying an acyl-group to the sn-2 position of the glycerol backbone. PA is then transferred to the inner mitochondrial membrane to continue cardiolipin synthesis. Fourth, magnesium-dependent phosphatidate cytidylyltransferase catalyzes the conversion of PA into CDP-diacylglycerol. Fifth, CDP-diacylglycerol--glycerol-3-phosphate 3-phosphatidyltransferase synthesizes phosphatidylglycerophosphate (PGP). Sixth, phosphatidylglycerophosphatase and protein-tyrosine phosphatase dephosphorylates PGP to form phosphatidylglycerol (PG). Last, cardiolipin synthase catalyzes the synthesis of cardiolipin by transferring a phosphatidyl group from a second CDP-diacylglycerol to PG. It requires a divalent metal cation cofactor. Newly synthesized cardiolipins undergo remodeling, a process carried out by the enzyme tafazzin. A mutated tafazzin gene disrupts this post-synthetic remodeling and causes Barth syndrome (BTHS), an X-linked human disease (PMID: 16973164). BTHS patients seem to lack acyl specificity and consequently, many potential cardiolipin species can exist (PMID: 16226238).

References:
PMID 16678169, PMID 21173190, PMID 22409430, PMID 18238778, PMID 16460752, PMID 24549054, PMID 7772607, PMID 14702039, PMID 17974005